Pathway: Biosynthesis of nucleotide sugars - Pollutimonas sp. M17
KEGG pathway poll01250
Organism: Pollutimonas sp. M17 (Prokaryotes > Bacteria > Betaproteobacteria > Pollutimonas)
Derived from the reference map by orthology, which does not show that the pathway is active here.
Class: Pathway map

[UDP-MurNAc biosynthesis, Fru-6P => UDP-MurNAc (module M00995, complete in this genome)]
(1) D-Fructose 6-phosphate => D-Glucosamine 6-phosphate. L-Glutamine + D-Fructose 6-phosphate <=> L-Glutamate + D-Glucosamine 6-phosphate (R00768, EC 2.6.1.16). Catalysed by glutamine---fructose-6-phosphate transaminase (isomerizing): glmS (OEG81_17265).
(2) D-Glucosamine 6-phosphate => alpha-D-Glucosamine 1-phosphate. alpha-D-Glucosamine 1-phosphate <=> D-Glucosamine 6-phosphate (R02060, EC 5.4.2.10). Catalysed by phosphoglucosamine mutase: glmM (OEG81_04475).
(3) alpha-D-Glucosamine 1-phosphate => N-Acetyl-alpha-D-glucosamine 1-phosphate. Acetyl-CoA + alpha-D-Glucosamine 1-phosphate <=> CoA + N-Acetyl-alpha-D-glucosamine 1-phosphate (R05332, EC 2.3.1.157). Catalysed by bifunctional UDP-N-acetylglucosamine pyrophosphorylase / glucosamine-1-phosphate N-acetyltransferase: glmU (OEG81_17285).
(4) N-Acetyl-alpha-D-glucosamine 1-phosphate => UDP-N-acetyl-alpha-D-glucosamine. UTP + N-Acetyl-alpha-D-glucosamine 1-phosphate <=> Diphosphate + UDP-N-acetyl-alpha-D-glucosamine (R00416, EC 2.7.7.23). Catalysed by bifunctional UDP-N-acetylglucosamine pyrophosphorylase / glucosamine-1-phosphate N-acetyltransferase: glmU.
(5) UDP-N-acetyl-alpha-D-glucosamine => UDP-N-acetyl-3-(1-carboxyvinyl)-D-glucosamine. Phosphoenolpyruvate + UDP-N-acetyl-alpha-D-glucosamine <=> UDP-N-acetyl-3-(1-carboxyvinyl)-D-glucosamine + Orthophosphate (R00660, EC 2.5.1.7). Catalysed by UDP-N-acetylglucosamine 1-carboxyvinyltransferase: murA (OEG81_00750).
(6) UDP-N-acetyl-3-(1-carboxyvinyl)-D-glucosamine => UDP-N-acetylmuramate. UDP-N-acetylmuramate + NAD+ <=> UDP-N-acetyl-3-(1-carboxyvinyl)-D-glucosamine + NADH + H+ (R03191, EC 1.3.1.98). Catalysed by UDP-N-acetylmuramate dehydrogenase: murB (OEG81_13030). Alternatively: UDP-N-acetylmuramate + NADP+ <=> UDP-N-acetyl-3-(1-carboxyvinyl)-D-glucosamine + NADPH + H+ (R03192, EC 1.3.1.98). Catalysed by UDP-N-acetylmuramate dehydrogenase: murB.

[ADP-LDmanHep biosynthesis, sedoheptulose-7P => ADP-LDmanHep (module M00064, complete in this genome)]
(1) Sedoheptulose 7-phosphate <=> D-glycero-beta-D-manno-Heptose 7-phosphate (R05645, EC 5.3.1.28). Catalysed by D-sedoheptulose 7-phosphate isomerase: OEG81_16275.
(2) D-glycero-beta-D-manno-Heptose 7-phosphate => D-glycero-beta-D-manno-Heptose 1,7-bisphosphate. ATP + D-glycero-beta-D-manno-Heptose 7-phosphate <=> ADP + D-glycero-beta-D-manno-Heptose 1,7-bisphosphate (R05646, EC 2.7.1.167). Catalysed by D-glycero-beta-D-manno-heptose-7-phosphate kinase: rfaE1 (OEG81_11015).
(3) D-glycero-beta-D-manno-Heptose 1,7-bisphosphate => D-glycero-beta-D-manno-Heptose 1-phosphate. D-glycero-beta-D-manno-Heptose 1,7-bisphosphate + H2O <=> D-glycero-beta-D-manno-Heptose 1-phosphate + Orthophosphate (R05647, EC 3.1.3.82). Catalysed by D-glycero-D-manno-heptose 1,7-bisphosphate phosphatase: gmhB (OEG81_04150), OEG81_16675.
(4) D-glycero-beta-D-manno-Heptose 1-phosphate => ADP-D-glycero-beta-D-manno-heptose. ATP + D-glycero-beta-D-manno-Heptose 1-phosphate <=> Diphosphate + ADP-D-glycero-beta-D-manno-heptose (R05644, EC 2.7.7.70). Catalysed by D-glycero-beta-D-manno-heptose 1-phosphate adenylyltransferase: OEG81_16100.
(5) ADP-D-glycero-beta-D-manno-heptose <=> ADP-L-glycero-beta-D-manno-heptose (R05176, EC 5.1.3.20). Catalysed by ADP-L-glycero-D-manno-heptose 6-epimerase: rfaD (OEG81_11010).

[CMP-KDO biosynthesis, ribulose-5P => CMP-KDO (module M00063, complete in this genome)]
(1) D-Ribulose 5-phosphate => D-Arabinose 5-phosphate. D-Arabinose 5-phosphate <=> D-Ribulose 5-phosphate (R01530, EC 5.3.1.13). Catalysed by arabinose-5-phosphate isomerase: OEG81_16215.
(2) D-Arabinose 5-phosphate => 3-Deoxy-D-manno-octulosonate 8-phosphate. 3-Deoxy-D-manno-octulosonate 8-phosphate + Orthophosphate <=> Phosphoenolpyruvate + D-Arabinose 5-phosphate + H2O (R03254, EC 2.5.1.55). Catalysed by 2-dehydro-3-deoxyphosphooctonate aldolase (KDO 8-P synthase): kdsA (OEG81_05825).
(3) 3-Deoxy-D-manno-octulosonate 8-phosphate => 3-Deoxy-D-manno-octulosonate. 3-Deoxy-D-manno-octulosonate 8-phosphate + H2O <=> 3-Deoxy-D-manno-octulosonate + Orthophosphate (R03350, EC 3.1.3.45). Catalysed by 3-deoxy-D-manno-octulosonate 8-phosphate phosphatase (KDO 8-P phosphatase): OEG81_16220.
(4) 3-Deoxy-D-manno-octulosonate => CMP-3-deoxy-D-manno-octulosonate. CTP + 3-Deoxy-D-manno-octulosonate <=> Diphosphate + CMP-3-deoxy-D-manno-octulosonate (R03351, EC 2.7.7.38). Catalysed by 3-deoxy-manno-octulosonate cytidylyltransferase (CMP-KDO synthetase): kdsB (OEG81_07590).

[dTDP-L-Rha biosynthesis, Glc-1P => dTDP-L-Rha (module M00793, complete in this genome)]
(1) D-Glucose 1-phosphate => dTDP-glucose. dTTP + D-Glucose 1-phosphate <=> Diphosphate + dTDP-glucose (R02328, EC 2.7.7.24). Catalysed by glucose-1-phosphate thymidylyltransferase: rfbA (OEG81_01515).
(2) dTDP-glucose => dTDP-4-oxo-6-deoxy-D-glucose. dTDP-glucose <=> dTDP-4-oxo-6-deoxy-D-glucose + H2O (R06513, EC 4.2.1.46). Catalysed by dTDP-glucose 4,6-dehydratase: rffG (OEG81_00960).
(3) dTDP-4-oxo-6-deoxy-D-glucose <=> dTDP-4-dehydro-beta-L-rhamnose (R06514, EC 5.1.3.13). Catalysed by dTDP-4-dehydrorhamnose 3,5-epimerase: rfbC (OEG81_00865), rfbC (OEG81_01510), OEG81_06735.
(4) dTDP-4-dehydro-beta-L-rhamnose => dTDP-L-rhamnose. dTDP-L-rhamnose + NADP+ <=> dTDP-4-dehydro-beta-L-rhamnose + NADPH + H+ (R02777, EC 1.1.1.133). Catalysed by dTDP-4-dehydrorhamnose reductase: rfbD (OEG81_00870), rfbD (OEG81_01520).

[UDP-GalNAcA biosynthesis, UDP-GlcNAc => UDP-GalNAcA (module M01036, complete in this genome)]
(1) UDP-N-acetyl-alpha-D-glucosamine => UDP-N-acetyl-2-amino-2-deoxy-D-glucuronate. UDP-N-acetyl-alpha-D-glucosamine + 2 NAD+ + H2O <=> UDP-N-acetyl-2-amino-2-deoxy-D-glucuronate + 2 NADH + 2 H+ (R00421, EC 1.1.1.136). Catalysed by UDP-N-acetyl-D-glucosamine/UDP-N-acetyl-D-galactosamine dehydrogenase: tviB (OEG81_14405).
(2) UDP-N-acetyl-2-amino-2-deoxy-D-glucuronate <=> UDP-N-acetyl-D-galactosaminuronic acid (R08706, EC 5.1.3.45). Catalysed by UDP-N-acetylglucosamine/UDP-N-acetyl-alpha-D-glucosaminouronate 4-epimerase: OEG81_14400.
(3) From the substrate of step 1: UDP-N-acetyl-alpha-D-glucosamine <=> UDP-N-acetyl-D-galactosamine (R00418, EC 5.1.3.7). Catalysed by UDP-N-acetylglucosamine/UDP-N-acetyl-alpha-D-glucosaminouronate 4-epimerase: OEG81_14400.
(4) UDP-N-acetyl-D-galactosamine => UDP-N-acetyl-D-galactosaminuronic acid. UDP-N-acetyl-D-galactosamine + 2 NAD+ + H2O <=> UDP-N-acetyl-D-galactosaminuronic acid + 2 NADH + 2 H+ (R06894, EC 1.1.1.-). Catalysed by UDP-N-acetyl-D-glucosamine/UDP-N-acetyl-D-galactosamine dehydrogenase: tviB.

[UDP-MurNAc biosynthesis, anhMurNAc => UDP-MurNAc (module M00996, complete in this genome)]
(1) 1,6-Anhydro-N-acetyl-beta-muramate => N-Acetylmuramic acid 6-phosphate. ATP + 1,6-Anhydro-N-acetyl-beta-muramate + H2O <=> ADP + N-Acetylmuramic acid 6-phosphate (R12755, EC 2.7.1.170). Catalysed by anhydro-N-acetylmuramic acid kinase: OEG81_02950.
(2) N-Acetylmuramic acid 6-phosphate => N-Acetylmuramate. N-Acetylmuramic acid 6-phosphate + H2O <=> N-Acetylmuramate + Orthophosphate (R11785, EC 3.1.3.105). Catalysed by N-acetyl-D-muramate 6-phosphate phosphatase: gph (OEG81_11085).
(3) N-Acetylmuramate => N-Acetylmuramic acid alpha-1-phosphate. N-Acetylmuramate + ATP <=> N-Acetylmuramic acid alpha-1-phosphate + ADP (R11024, EC 2.7.1.221). Catalysed by N-acetylmuramate 1-kinase: OEG81_04105.
(4) N-Acetylmuramic acid alpha-1-phosphate => UDP-N-acetylmuramate. N-Acetylmuramic acid alpha-1-phosphate + UTP <=> UDP-N-acetylmuramate + Diphosphate (R11025, EC 2.7.7.99). Catalysed by N-acetyl-alpha-D-muramate 1-phosphate uridylyltransferase: OEG81_04100.

[UDP-Glc biosynthesis, Glc => UDP-Glc (module M00549, complete in this genome)]
(1) alpha-D-Glucose => alpha-D-Glucose 6-phosphate. ATP + alpha-D-Glucose <=> ADP + alpha-D-Glucose 6-phosphate (R01786, EC 2.7.1.2). Catalysed by glucokinase: OEG81_05235.
(2) alpha-D-Glucose 6-phosphate => D-Glucose 1-phosphate. D-Glucose 1-phosphate <=> alpha-D-Glucose 6-phosphate (R00959, EC 5.4.2.2). Catalysed by phosphomannomutase / phosphoglucomutase: OEG81_14370.
(3) D-Glucose 1-phosphate => UDP-glucose. UTP + D-Glucose 1-phosphate <=> Diphosphate + UDP-glucose (R00289, EC 2.7.7.9). Catalysed by UTP--glucose-1-phosphate uridylyltransferase: galU (OEG81_01575).

[GDP-Man biosynthesis, Fru-6P => GDP-Man (module M01000, complete in this genome)]
(1) D-Fructose 6-phosphate <=> D-Mannose 6-phosphate. D-Mannose 6-phosphate <=> D-Fructose 6-phosphate (R00772, EC 5.3.1.8). Catalysed by mannose-1-phosphate guanylyltransferase / mannose-6-phosphate isomerase: OEG81_01255.
(2) D-Mannose 6-phosphate <=> D-Mannose 1-phosphate (R01818, EC 5.4.2.8). Catalysed by phosphomannomutase / phosphoglucomutase: OEG81_14370.
(3) D-Mannose 1-phosphate => GDP-mannose. GTP + D-Mannose 1-phosphate <=> Diphosphate + GDP-mannose (R00885, EC 2.7.7.13). Catalysed by mannose-1-phosphate guanylyltransferase / mannose-6-phosphate isomerase: OEG81_01255.

[GDP-L-Fuc biosynthesis, GDP-Man => GDP-L-Fuc (module M01016, complete in this genome)]
(1) GDP-mannose => GDP-4-dehydro-6-deoxy-D-mannose. GDP-mannose <=> GDP-4-dehydro-6-deoxy-D-mannose + H2O (R00888, EC 4.2.1.47). Catalysed by GDPmannose 4,6-dehydratase: OEG81_01135, gmd (OEG81_01245).
(2) GDP-4-dehydro-6-deoxy-D-mannose => GDP-L-fucose. GDP-L-fucose + NADP+ <=> GDP-4-dehydro-6-deoxy-D-mannose + NADPH + H+ (R05692, EC 1.1.1.271). Catalysed by GDP-L-fucose synthase: OEG81_01250.

[UDP-Galf biosynthesis, UDP-Glc => UDP-Galf (module M01004, complete in this genome)]
(1) UDP-glucose <=> UDP-alpha-D-galactose (R00291, EC 5.1.3.2). Catalysed by UDP-glucose 4-epimerase: galE (OEG81_00935).
(2) UDP-alpha-D-galactose <=> UDP-alpha-D-galactofuranose (R00505, EC 5.4.99.9). Catalysed by UDP-galactopyranose mutase: glf (OEG81_02170).

[CDP-Abe biosynthesis, Glc-1P => CDP-Abe (module M01030, partly present)]
(1) D-Glucose 1-phosphate => CDP-glucose. CTP + D-Glucose 1-phosphate <=> Diphosphate + CDP-glucose (R00956, EC 2.7.7.33). Catalysed by glucose-1-phosphate cytidylyltransferase: rfbF (OEG81_06745).
(2) CDP-glucose => CDP-4-dehydro-6-deoxy-D-glucose. CDP-glucose <=> CDP-4-dehydro-6-deoxy-D-glucose + H2O (R02426, EC 4.2.1.45). Catalysed by CDP-glucose 4,6-dehydratase: rfbG (OEG81_06740).
(3) CDP-4-dehydro-6-deoxy-D-glucose => CDP-4-dehydro-3,6-dideoxy-D-glucose. CDP-4-dehydro-3,6-dideoxy-D-glucose + NAD+ + H2O <=> CDP-4-dehydro-6-deoxy-D-glucose + NADH + H+ (R03391, EC 1.17.1.1). Catalysed by CDP-4-dehydro-6-deoxyglucose reductase, E3: OEG81_10640. Alternatively: CDP-4-dehydro-3,6-dideoxy-D-glucose + NADP+ + H2O <=> CDP-4-dehydro-6-deoxy-D-glucose + NADPH + H+ (R03392, EC 1.17.1.1). Catalysed by CDP-4-dehydro-6-deoxyglucose reductase, E3: OEG81_10640.
(4) CDP-4-dehydro-3,6-dideoxy-D-glucose => CDP-abequose. Reaction R08711. No gene is listed for this step.

[GDP-DDmanHep biosynthesis, sedoheptulose-7P => GDP-DDmanHep (module M01028, partly present)]
(1) Sedoheptulose 7-phosphate <=> D-glycero-alpha-D-manno-Heptose 7-phosphate (R09769, EC 5.3.1.28). Catalysed by D-sedoheptulose 7-phosphate isomerase: OEG81_16275.
(2) D-glycero-alpha-D-manno-Heptose 7-phosphate => D-glycero-alpha-D-manno-Heptose 1,7-bisphosphate. Reaction R09770. No gene is listed for this step.
(3) D-glycero-alpha-D-manno-Heptose 1,7-bisphosphate => D-glycero-alpha-D-manno-Heptose 1-phosphate. D-glycero-alpha-D-manno-Heptose 1,7-bisphosphate + H2O <=> D-glycero-alpha-D-manno-Heptose 1-phosphate + Orthophosphate (R09771, EC 3.1.3.83). Catalysed by D-glycero-D-manno-heptose 1,7-bisphosphate phosphatase: gmhB, OEG81_16675.
(4) D-glycero-alpha-D-manno-Heptose 1-phosphate => GDP-D-glycero-alpha-D-manno-heptose. Reaction R09772. No gene is listed for this step.

[UDP-Xyl/L-Ara biosynthesis, UDP-Glc => UDP-Xyl => UDP-L-Ala (module M00997, partly present)]
(1) UDP-glucose => UDP-glucuronate. UDP-glucose + H2O + 2 NAD+ <=> UDP-glucuronate + 2 NADH + 2 H+ (R00286, EC 1.1.1.22). Catalysed by UDPglucose 6-dehydrogenase: OEG81_01260, OEG81_09545.
(2) UDP-glucuronate => UDP-D-xylose. UDP-glucuronate <=> UDP-D-xylose + CO2 (R01384, EC 4.1.1.35). Catalysed by UDP-glucuronate decarboxylase: OEG81_01240, OEG81_16650.
(3) UDP-D-xylose <=> UDP-L-arabinose. Reaction R01473. No gene is listed for this step.

[Further reactions]
  UDP-N-acetyl-alpha-D-glucosamine => UDP-2-acetamido-2,6-dideoxy-beta-L-arabino-hexos-4-ulose. UDP-N-acetyl-alpha-D-glucosamine <=> UDP-2-acetamido-2,6-dideoxy-beta-L-arabino-hexos-4-ulose + H2O (R09697, EC 4.2.1.115). Catalysed by UDP-N-acetylglucosamine 4,6-dehydratase: pseB (OEG81_01230).
  UDP-N-acetyl-alpha-D-glucosamine => UDP-2-acetamido-4-dehydro-2,6-dideoxyglucose. UDP-N-acetyl-alpha-D-glucosamine <=> UDP-2-acetamido-4-dehydro-2,6-dideoxyglucose + H2O (R10266, EC 4.2.1.135). Catalysed by UDP-N-acetylglucosamine 4,6-dehydratase: OEG81_01300.
  UDP-N-acetyl-D-galactosaminuronic acid => UDP-2-acetamido-2-deoxy-alpha-D-galacturonamide. UDP-N-acetyl-D-galactosaminuronic acid + ATP + L-Glutamine + H2O <=> UDP-2-acetamido-2-deoxy-alpha-D-galacturonamide + AMP + L-Glutamate + Diphosphate (R12590, EC 6.3.5.-). Catalysed by glutamine-dependent amidotransferase: asnB (OEG81_01340).
  alpha-D-Glucose 6-phosphate <=> D-Fructose 6-phosphate (R13199, EC 5.3.1.9). Catalysed by glucose-6-phosphate isomerase: pgi (OEG81_00875).
  UDP-L-arabinose <=> UDP-L-arabinofuranose (R09009, EC 5.4.99.9). Catalysed by UDP-galactopyranose mutase: glf.
  N-Acetyl-D-glucosamine => N-Acetyl-alpha-D-glucosamine 1-phosphate. N-Acetyl-D-glucosamine + ATP <=> N-Acetyl-alpha-D-glucosamine 1-phosphate + ADP (R08968, EC 2.7.1.162, 2.7.1.-). Catalysed by N-acetylmuramate 1-kinase: OEG81_04105.

[Modules complete in this genome]
  CMP-KDO biosynthesis, ribulose-5P => CMP-KDO (M00063)
  ADP-LDmanHep biosynthesis, sedoheptulose-7P => ADP-LDmanHep (M00064)
  UDP-Glc biosynthesis, Glc => UDP-Glc (M00549)
  dTDP-L-Rha biosynthesis, Glc-1P => dTDP-L-Rha (M00793)
  UDP-GlcNAc biosynthesis, prokaryotes, Fru-6P => UDP-GlcNAc (M00909)
  UDP-MurNAc biosynthesis, Fru-6P => UDP-MurNAc (M00995)
  GDP-L-Fuc biosynthesis, GDP-Man => GDP-L-Fuc (M01016)
  UDP-GalNAcA biosynthesis, UDP-GlcNAc => UDP-GalNAcA (M01036)
  UDP-MurNAc biosynthesis, anhMurNAc => UDP-MurNAc (M00996)
  UDP-Galf biosynthesis, UDP-Glc => UDP-Galf (M01004)
  GDP-Man biosynthesis, Fru-6P => GDP-Man (M01000)
